Transport, Outer Membrane Porin in Escherichia coli (genome 562.58149) (part 1 of 2)
Subsystem of BiGGr 562_58149, a genome-scale metabolic model of Escherichia coli (genome 562.58149). It holds 268 reactions and 9 genes.
The model file names no subsystems; reactions are grouped by the subsystem or pathway that their identifiers have in BiGG, VMH, KEGG or MetaCyc, so a group may be only a fragment of its pathway.

- meso-2,6-diaminopimelic acid dizwitterion [extracellular space] <=> meso-2,6-diaminopimelic acid dizwitterion [periplasm]. meso-2,6-Diaminoheptanedioate transport via diffusion (extracellular to periplasm), encoded by HGMBMBNG_03508 or HGMBMBNG_02847 or HGMBMBNG_02370 or HGMBMBNG_01542.
- trans-3-coumarate [extracellular space] <=> trans-3-coumarate [periplasm]. 3-hydroxycinnamic acid transport via diffusion (extracellular to periplasm), encoded by HGMBMBNG_03508 or HGMBMBNG_02847 or HGMBMBNG_02370 or HGMBMBNG_01542.
- 3-(3-hydroxyphenyl)propanoate [extracellular space] <=> 3-(3-hydroxyphenyl)propanoate [periplasm]. 3-(3-hydroxyphenyl)propionate transport via diffusion (extracellular to periplasm), encoded by HGMBMBNG_02847 or HGMBMBNG_02370 or HGMBMBNG_01542 or HGMBMBNG_03508.
- acetate [extracellular space] <=> acetate [periplasm]. Acetate transport via diffusion (extracellular to periplasm), encoded by HGMBMBNG_03508 or HGMBMBNG_02847 or HGMBMBNG_02370 or HGMBMBNG_01542.
- acetaldehyde [extracellular space] <=> acetaldehyde [periplasm]. acetaldehyde transport via diffusion (extracellular to periplasm), encoded by HGMBMBNG_03508 or HGMBMBNG_02847 or HGMBMBNG_02370 or HGMBMBNG_01542.
- N-acetyl-D-mannosamine [extracellular space] <=> N-acetyl-D-mannosamine [periplasm]. N-acetyl-D-mannosamine transport via diffusion (extracellular to periplasm), encoded by HGMBMBNG_01542 or HGMBMBNG_03508 or HGMBMBNG_02847 or HGMBMBNG_02370.
- L-glutamate(1-) [extracellular space] <=> L-glutamate(1-) [periplasm]. L-glutamate transport via diffusion (extracellular to periplasm), encoded by HGMBMBNG_03508 or HGMBMBNG_02847 or HGMBMBNG_02370 or HGMBMBNG_01542.
- glycine [extracellular space] <=> glycine [periplasm]. Glycine transport via diffusion (extracellular to periplasm), encoded by HGMBMBNG_03508 or HGMBMBNG_02847 or HGMBMBNG_02370 or HGMBMBNG_01542.
- D-glyceraldehyde [extracellular space] <=> D-glyceraldehyde [periplasm]. Glyceraldehyde transport via diffusion (extracellular to periplasm), encoded by HGMBMBNG_03508 or HGMBMBNG_02847 or HGMBMBNG_02370 or HGMBMBNG_01542.
- glycine betaine [extracellular space] <=> glycine betaine [periplasm]. Glycine betaine transport via diffusion (extracellular to periplasm), encoded by HGMBMBNG_03508 or HGMBMBNG_02847 or HGMBMBNG_02370 or HGMBMBNG_01542.
- glycerol [extracellular space] <=> glycerol [periplasm]. glycerol transport via diffusion (extracellular to periplasm), encoded by HGMBMBNG_03508 or HGMBMBNG_02847 or HGMBMBNG_02370 or HGMBMBNG_01542.
- sn-glycerol 3-phosphate(2-) [extracellular space] <=> sn-glycerol 3-phosphate(2-) [periplasm]. Glycerol-3-phosphate transport via diffusion (extracellular to periplasm), encoded by HGMBMBNG_03508 or HGMBMBNG_02847 or HGMBMBNG_02370 or HGMBMBNG_01542.
- glycolate [extracellular space] <=> glycolate [periplasm]. glycolate transport via diffusion (extracellular to periplasm), encoded by HGMBMBNG_03508 or HGMBMBNG_02847 or HGMBMBNG_02370 or HGMBMBNG_01542.
- GTP(4-) [extracellular space] <=> GTP(4-) [periplasm]. GTP transport via diffusion (extracellular to periplasm), encoded by HGMBMBNG_02370 or HGMBMBNG_01542 or HGMBMBNG_03508 or HGMBMBNG_02847.
- hydron [extracellular space] <=> hydron [periplasm]. proton transport via diffusion (extracellular to periplasm), encoded by HGMBMBNG_03508 or HGMBMBNG_02847 or HGMBMBNG_02370 or HGMBMBNG_01542.
- dihydrogen [extracellular space] <=> dihydrogen [periplasm]. hydrogen transport via diffusion (extracellular to periplasm), encoded by HGMBMBNG_03508 or HGMBMBNG_02847 or HGMBMBNG_02370 or HGMBMBNG_01542.
- H2O [extracellular space] <=> H2O [periplasm]. H2O transport via diffusion (extracellular to periplasm), encoded by HGMBMBNG_04335 or HGMBMBNG_02398 or HGMBMBNG_02819 or HGMBMBNG_01542 or HGMBMBNG_03508 or HGMBMBNG_02370 or HGMBMBNG_02847.
- cadaverine(2+) [extracellular space] <=> cadaverine(2+) [periplasm]. 1,5-Diaminopentane transport via diffusion (extracellular to periplasm), encoded by HGMBMBNG_03508 or HGMBMBNG_02847 or HGMBMBNG_02370 or HGMBMBNG_01542.
- (S)-propane-1,2-diol [extracellular space] <=> (S)-propane-1,2-diol [periplasm]. (S)-Propane-1,2-diol transport via diffusion (extracellular to periplasm), encoded by HGMBMBNG_03508 or HGMBMBNG_02847 or HGMBMBNG_02370 or HGMBMBNG_01542.
- 2-dehydro-3-deoxy-D-gluconate [extracellular space] <=> 2-dehydro-3-deoxy-D-gluconate [periplasm]. 2-dehydro-3-deoxy-D-gluconate transport via diffusion (extracellular to periplasm), encoded by HGMBMBNG_03508 or HGMBMBNG_02847 or HGMBMBNG_02370 or HGMBMBNG_01542.
- aldehydo-D-galacturonate [extracellular space] <=> aldehydo-D-galacturonate [periplasm]. D-galacturonate transport via diffusion (extracellular to periplasm), encoded by HGMBMBNG_03508 or HGMBMBNG_02847 or HGMBMBNG_02370 or HGMBMBNG_01542.
- alpha-D-galactose [extracellular space] <=> alpha-D-galactose [periplasm]. D-galactose transport via diffusion (extracellular to periplasm), encoded by HGMBMBNG_03508 or HGMBMBNG_02847 or HGMBMBNG_02370 or HGMBMBNG_01542.
- galactarate(2-) [extracellular space] <=> galactarate(2-) [periplasm]. D-galactarte transport via diffusion (extracellular to periplasm), encoded by HGMBMBNG_03508 or HGMBMBNG_02847 or HGMBMBNG_02370 or HGMBMBNG_01542.
- D-galactonate [extracellular space] <=> D-galactonate [periplasm]. D-galactonate transport via diffusion (extracellular to periplasm), encoded by HGMBMBNG_03508 or HGMBMBNG_02847 or HGMBMBNG_02370 or HGMBMBNG_01542.
- galactitol [extracellular space] <=> galactitol [periplasm]. Galactitol transport via diffusion (extracellular to periplasm), encoded by HGMBMBNG_03508 or HGMBMBNG_02847 or HGMBMBNG_02370 or HGMBMBNG_01542.
- 2-ammonio-2-deoxy-D-glucopyranose [extracellular space] <=> 2-ammonio-2-deoxy-D-glucopyranose [periplasm]. D-glucosamine transport via diffusion (extracellular to periplasm), encoded by HGMBMBNG_03508 or HGMBMBNG_02847 or HGMBMBNG_02370 or HGMBMBNG_01542.
- 4-(trimethylammonio)butanoate [extracellular space] <=> 4-(trimethylammonio)butanoate [periplasm]. gamma-butyrobetaine transport via diffusion (extracellular to periplasm), encoded by HGMBMBNG_03508 or HGMBMBNG_02847 or HGMBMBNG_02370 or HGMBMBNG_01542.
- 3H-indole [extracellular space] <=> 3H-indole [periplasm]. Indole transport via diffusion (extracellular to periplasm), encoded by HGMBMBNG_03508 or HGMBMBNG_02847 or HGMBMBNG_02370 or HGMBMBNG_01542.
- (S)-lactate [extracellular space] <=> (S)-lactate [periplasm]. L-lactate transport via diffusion (extracellular to periplasm), encoded by HGMBMBNG_02847 or HGMBMBNG_02370 or HGMBMBNG_01542 or HGMBMBNG_03508.
- L-histidine zwitterion [extracellular space] <=> L-histidine zwitterion [periplasm]. L-histidine transport via diffusion (extracellular to periplasm), encoded by HGMBMBNG_03508 or HGMBMBNG_02847 or HGMBMBNG_02370 or HGMBMBNG_01542.
- hexanoate [extracellular space] <=> hexanoate [periplasm]. Hexanoate transport via diffusion (extracellular to periplasm), encoded by HGMBMBNG_03508 or HGMBMBNG_02847 or HGMBMBNG_02370 or HGMBMBNG_01542.
- hypoxanthine [extracellular space] <=> hypoxanthine [periplasm]. Hypoxanthine transport via diffusion (extracellular to periplasm), encoded by HGMBMBNG_01542 or HGMBMBNG_03508 or HGMBMBNG_02847 or HGMBMBNG_02370.
- L-idonate [extracellular space] <=> L-idonate [periplasm]. L-idonate transport via diffusion (extracellular to periplasm), encoded by HGMBMBNG_03508 or HGMBMBNG_02847 or HGMBMBNG_02370 or HGMBMBNG_01542.
- L-isoleucine zwitterion [extracellular space] <=> L-isoleucine zwitterion [periplasm]. L-isoleucine transport via diffusion (extracellular to periplasm), encoded by HGMBMBNG_03508 or HGMBMBNG_02847 or HGMBMBNG_02370 or HGMBMBNG_01542.
- myo-inositol [extracellular space] <=> myo-inositol [periplasm]. inositol transport via diffusion (extracellular to periplasm), encoded by HGMBMBNG_03508 or HGMBMBNG_02847 or HGMBMBNG_02370 or HGMBMBNG_01542.
- potassium(1+) [extracellular space] <=> potassium(1+) [periplasm]. potassium transport via diffusion (extracellular to periplasm), encoded by HGMBMBNG_03508 or HGMBMBNG_02847 or HGMBMBNG_02370 or HGMBMBNG_01542.
- D-glucarate(2-) [extracellular space] <=> D-glucarate(2-) [periplasm]. D-glucarate transport via diffusion (extracellular to periplasm), encoded by HGMBMBNG_03508 or HGMBMBNG_02847 or HGMBMBNG_02370 or HGMBMBNG_01542.
- D-gluconate [extracellular space] <=> D-gluconate [periplasm]. D-gluconate transport via diffusion (extracellular to periplasm), encoded by HGMBMBNG_03508 or HGMBMBNG_02847 or HGMBMBNG_02370 or HGMBMBNG_01542.
- D-glucopyranuronate [extracellular space] <=> D-glucopyranuronate [periplasm]. D-glucuronat transport via diffusion (extracellular to periplasm), encoded by HGMBMBNG_03508 or HGMBMBNG_02847 or HGMBMBNG_02370 or HGMBMBNG_01542.
- L-glutamine [extracellular space] <=> L-glutamine [periplasm]. L-glutamine transport via diffusion (extracellular to periplasm), encoded by HGMBMBNG_02847 or HGMBMBNG_02370 or HGMBMBNG_01542 or HGMBMBNG_03508.
- dioxygen [extracellular space] <=> dioxygen [periplasm]. oxygen transport via diffusion (extracellular to periplasm), encoded by HGMBMBNG_03508 or HGMBMBNG_02847 or HGMBMBNG_02370 or HGMBMBNG_01542.
- octanoate [extracellular space] <=> octanoate [periplasm]. Octanoate transport via diffusion (extracellular to periplasm), encoded by HGMBMBNG_03508 or HGMBMBNG_02847 or HGMBMBNG_02370 or HGMBMBNG_01542.
- (R)-lactate [extracellular space] <=> (R)-lactate [periplasm]. D-lactate transport via diffusion (extracellular to periplasm), encoded by HGMBMBNG_03508 or HGMBMBNG_02847 or HGMBMBNG_02370 or HGMBMBNG_01542.
- L-ornithinium(1+) [extracellular space] <=> L-ornithinium(1+) [periplasm]. ornithine transport via diffusion (extracellular to periplasm), encoded by HGMBMBNG_03508 or HGMBMBNG_02847 or HGMBMBNG_02370 or HGMBMBNG_01542.
- fructosyllysine(1+) [extracellular space] <=> fructosyllysine(1+) [periplasm]. fructoselysine transporter via diffusion (extracellular), encoded by HGMBMBNG_03508 or HGMBMBNG_02847 or HGMBMBNG_02370 or HGMBMBNG_01542.
- D-glucopyranose [extracellular space] => D-glucopyranose [periplasm]. glucose transport via diffusion (extracellular to periplasm), encoded by HGMBMBNG_04127.
- L-aspartate(1-) [extracellular space] <=> L-aspartate(1-) [periplasm]. L-aspartate transport via diffusion (extracellular to periplasm), encoded by HGMBMBNG_03508 or HGMBMBNG_02847 or HGMBMBNG_02370 or HGMBMBNG_01542.
- L-phenylalanine zwitterion [extracellular space] <=> L-phenylalanine zwitterion [periplasm]. L-phenylalanine transport via diffusion (extracellular to periplasm), encoded by HGMBMBNG_03508 or HGMBMBNG_02847 or HGMBMBNG_02370 or HGMBMBNG_01542.
- phosphate [extracellular space] <=> phosphate [periplasm]. phosphate transport via diffusion (extracellular to periplasm), encoded by HGMBMBNG_03508 or HGMBMBNG_02847 or HGMBMBNG_02370 or HGMBMBNG_01542.
- L-rhamnopyranose [extracellular space] <=> L-rhamnopyranose [periplasm]. L-rhamnose transport via diffusion (extracellular to periplasm), encoded by HGMBMBNG_03508 or HGMBMBNG_01542 or HGMBMBNG_02847 or HGMBMBNG_02370.
- lactose [extracellular space] <=> lactose [periplasm]. Lactose transport via diffusion (extracellular to periplasm), encoded by HGMBMBNG_03508 or HGMBMBNG_02847 or HGMBMBNG_02370 or HGMBMBNG_01542.
- L-leucine zwitterion [extracellular space] <=> L-leucine zwitterion [periplasm]. L-leucine transport via diffusion (extracellular to periplasm), encoded by HGMBMBNG_03508 or HGMBMBNG_02847 or HGMBMBNG_02370 or HGMBMBNG_01542.
- L-lysinium(1+) [extracellular space] <=> L-lysinium(1+) [periplasm]. L-lysine transport via diffusion (extracellular to periplasm), encoded by HGMBMBNG_03508 or HGMBMBNG_02847 or HGMBMBNG_02370 or HGMBMBNG_01542.
- L-lyxopyranose [extracellular space] <=> L-lyxopyranose [periplasm]. L-Lyxose transport via diffusion (extracellular to periplasm), encoded by HGMBMBNG_03508 or HGMBMBNG_02847 or HGMBMBNG_02370 or HGMBMBNG_01542.
- D-mannopyranose [extracellular space] <=> D-mannopyranose [periplasm]. D-mannose transport via diffusion (extracellular to periplasm), encoded by HGMBMBNG_03508 or HGMBMBNG_02847 or HGMBMBNG_02370 or HGMBMBNG_01542.
- alpha-D-mannose 6-phosphate(2-) [extracellular space] <=> alpha-D-mannose 6-phosphate(2-) [periplasm]. Mannose 6-phosphate transport via diffusion (extracellular to periplasm), encoded by HGMBMBNG_01542 or HGMBMBNG_03508 or HGMBMBNG_02847 or HGMBMBNG_02370.
- melibiose [extracellular space] <=> melibiose [periplasm]. melibiose transport via diffusion (extracellular to periplasm), encoded by HGMBMBNG_03508 or HGMBMBNG_02847 or HGMBMBNG_02370 or HGMBMBNG_01542.
- dimethyl sulfoxide [extracellular space] <=> dimethyl sulfoxide [periplasm]. Dimethyl sulfoxide transport via diffusion (extracellular to periplasm), encoded by HGMBMBNG_03508 or HGMBMBNG_02847 or HGMBMBNG_02370 or HGMBMBNG_01542.
- beta-D-fructofuranose [extracellular space] <=> beta-D-fructofuranose [periplasm]. D-fructose transport via diffusion (extracellular to periplasm), encoded by HGMBMBNG_03508 or HGMBMBNG_02847 or HGMBMBNG_02370 or HGMBMBNG_01542.
- alpha-L-fucose [extracellular space] <=> alpha-L-fucose [periplasm]. L-fucose transport via diffusion (extracellular to periplasm), encoded by HGMBMBNG_03508 or HGMBMBNG_02847 or HGMBMBNG_02370 or HGMBMBNG_01542.
- fumarate(2-) [extracellular space] <=> fumarate(2-) [periplasm]. Fumarate transport via diffusion (extracellular to periplasm), encoded by HGMBMBNG_03508 or HGMBMBNG_02847 or HGMBMBNG_02370 or HGMBMBNG_01542.
- iron(2+) [extracellular space] <=> iron(2+) [periplasm]. iron (II) transport via diffusion (extracellular to periplasm), encoded by HGMBMBNG_02370 or HGMBMBNG_01542 or HGMBMBNG_03508 or HGMBMBNG_02847.
- NMN(-) [extracellular space] <=> NMN(-) [periplasm]. NMN transport via diffusion (extracellular to periplasm), encoded by HGMBMBNG_03508 or HGMBMBNG_02847 or HGMBMBNG_02370 or HGMBMBNG_01542.
- nitrite [extracellular space] <=> nitrite [periplasm]. nitrite transport via diffusion (extracellular to periplasm), encoded by HGMBMBNG_03508 or HGMBMBNG_02847 or HGMBMBNG_02370 or HGMBMBNG_01542.
- 2',3'-cyclic AMP(1-) [extracellular space] <=> 2',3'-cyclic AMP(1-) [periplasm]. 23cAMP transport via diffusion (extracellular to periplasm), encoded by HGMBMBNG_03508 or HGMBMBNG_02847 or HGMBMBNG_02370 or HGMBMBNG_01542.
- 2',3'-cyclic CMP(1-) [extracellular space] <=> 2',3'-cyclic CMP(1-) [periplasm]. 23cCMP transport via diffusion (extracellular to periplasm), encoded by HGMBMBNG_03508 or HGMBMBNG_02847 or HGMBMBNG_02370 or HGMBMBNG_01542.
- 2',3'-cyclic UMP(1-) [extracellular space] <=> 2',3'-cyclic UMP(1-) [periplasm]. 23cUMP transport via diffusion (extracellular to periplasm), encoded by HGMBMBNG_03508 or HGMBMBNG_02847 or HGMBMBNG_02370 or HGMBMBNG_01542.
- 2',3'-cyclic GMP(1-) [extracellular space] <=> 2',3'-cyclic GMP(1-) [periplasm]. 23cGMP transport via diffusion (extracellular to periplasm), encoded by HGMBMBNG_03508 or HGMBMBNG_02847 or HGMBMBNG_02370 or HGMBMBNG_01542.
- 3'-AMP(2-) [extracellular space] <=> 3'-AMP(2-) [periplasm]. 3AMP transport via diffusion (extracellular to periplasm), encoded by HGMBMBNG_03508 or HGMBMBNG_02847 or HGMBMBNG_02370 or HGMBMBNG_01542.
- 3'-CMP(2-) [extracellular space] <=> 3'-CMP(2-) [periplasm]. 3CMP transport via diffusion (extracellular to periplasm), encoded by HGMBMBNG_03508 or HGMBMBNG_02847 or HGMBMBNG_02370 or HGMBMBNG_01542.
- GDP(3-) [extracellular space] <=> GDP(3-) [periplasm]. GDP transport via diffusion (extracellular to periplasm), encoded by HGMBMBNG_02847 or HGMBMBNG_02370 or HGMBMBNG_01542 or HGMBMBNG_03508.
- trimethylammonium [extracellular space] <=> trimethylammonium [periplasm]. Trimethylamine transport via diffusion (extracellular to periplasm), encoded by HGMBMBNG_03508 or HGMBMBNG_02847 or HGMBMBNG_02370 or HGMBMBNG_01542.
- trimethylamine N-oxide [extracellular space] <=> trimethylamine N-oxide [periplasm]. Trimethylamine N-oxide transport via diffusion (extracellular to periplasm), encoded by HGMBMBNG_03508 or HGMBMBNG_02847 or HGMBMBNG_02370 or HGMBMBNG_01542.
- alpha,alpha-trehalose [extracellular space] <=> alpha,alpha-trehalose [periplasm]. trehalose transport via diffusion (extracellular to periplasm), encoded by HGMBMBNG_03508 or HGMBMBNG_02847 or HGMBMBNG_02370 or HGMBMBNG_01542.
- L-tryptophan zwitterion [extracellular space] <=> L-tryptophan zwitterion [periplasm]. L-tryptophan transport via diffusion (extracellular to periplasm), encoded by HGMBMBNG_03508 or HGMBMBNG_02847 or HGMBMBNG_02370 or HGMBMBNG_01542.
- (R)-pantothenate [extracellular space] <=> (R)-pantothenate [periplasm]. Pantothenate transport via diffusion (extracellular to periplasm), encoded by HGMBMBNG_03508 or HGMBMBNG_02847 or HGMBMBNG_02370 or HGMBMBNG_01542.
- L-tyrosine [extracellular space] <=> L-tyrosine [periplasm]. L-tyrosine transport via diffusion (extracellular to periplasm), encoded by HGMBMBNG_03508 or HGMBMBNG_02847 or HGMBMBNG_02370 or HGMBMBNG_01542.
- uracil [extracellular space] <=> uracil [periplasm]. uracil transport via diffusion (extracellular to periplasm), encoded by HGMBMBNG_03508 or HGMBMBNG_02847 or HGMBMBNG_02370 or HGMBMBNG_01542.
- carbamimidic acid [extracellular space] <=> carbamimidic acid [periplasm]. Urea transport via diffusion (extracellular to periplasm), encoded by HGMBMBNG_03508 or HGMBMBNG_02847 or HGMBMBNG_02370 or HGMBMBNG_01542.
- ethanesulfonate [extracellular space] <=> ethanesulfonate [periplasm]. ethanesulfonate transport via diffusion (extracellular to periplasm), encoded by HGMBMBNG_03508 or HGMBMBNG_02847 or HGMBMBNG_02370 or HGMBMBNG_01542.
- butane-1-sulfonate [extracellular space] <=> butane-1-sulfonate [periplasm]. butanesulfonate transport via diffusion (extracellular to periplasm), encoded by HGMBMBNG_03508 or HGMBMBNG_02847 or HGMBMBNG_02370 or HGMBMBNG_01542.
- (R)-lipoic acid [extracellular space] <=> (R)-lipoic acid [periplasm]. lipoate transport via diffusion (extracellular to periplasm), encoded by HGMBMBNG_02370 or HGMBMBNG_01542 or HGMBMBNG_02847 or HGMBMBNG_03508.
- L-valine zwitterion [extracellular space] <=> L-valine zwitterion [periplasm]. L-valine transport via diffusion (extracellular to periplasm), encoded by HGMBMBNG_03508 or HGMBMBNG_02847 or HGMBMBNG_02370 or HGMBMBNG_01542.
- 7H-xanthine [extracellular space] <=> 7H-xanthine [periplasm]. xanthine transport via diffusion (extracellular to periplasm), encoded by HGMBMBNG_03508 or HGMBMBNG_02847 or HGMBMBNG_02370 or HGMBMBNG_01542.
- D-xylopyranose [extracellular space] <=> D-xylopyranose [periplasm]. D-xylose transport via diffusion (extracellular to periplasm), encoded by HGMBMBNG_03508 or HGMBMBNG_02847 or HGMBMBNG_02370 or HGMBMBNG_01542.
- 3-phenylpropionate [extracellular space] <=> 3-phenylpropionate [periplasm]. 3-phenylpropionate transport via diffusion (extracellular to periplasm), encoded by HGMBMBNG_03508 or HGMBMBNG_02847 or HGMBMBNG_02370 or HGMBMBNG_01542.
- gamma-aminobutyric acid [extracellular space] <=> gamma-aminobutyric acid [periplasm]. 4-aminobutyrate transport via diffusion (extracellular to periplasm), encoded by HGMBMBNG_03508 or HGMBMBNG_02847 or HGMBMBNG_02370 or HGMBMBNG_01542.
- hydrogenphosphite [extracellular space] <=> hydrogenphosphite [periplasm]. Phosphonate transport via diffusion (extracellular to periplasm), encoded by HGMBMBNG_03508 or HGMBMBNG_02847 or HGMBMBNG_02370 or HGMBMBNG_01542.
- beta-D-galactose [extracellular space] <=> beta-D-galactose [periplasm]. beta D-galactose transport via diffusion (extracellular to periplasm), encoded by HGMBMBNG_01542 or HGMBMBNG_03508 or HGMBMBNG_02847 or HGMBMBNG_02370.
- 1,4-butanediammonium [extracellular space] <=> 1,4-butanediammonium [periplasm]. putrescine transport via diffusion (extracellular to periplasm), encoded by HGMBMBNG_03508 or HGMBMBNG_02847 or HGMBMBNG_02370 or HGMBMBNG_01542.
- pyruvate [extracellular space] <=> pyruvate [periplasm]. pyruvate transport via diffusion (extracellular to periplasm), encoded by HGMBMBNG_03508 or HGMBMBNG_02847 or HGMBMBNG_02370 or HGMBMBNG_01542.
- sulfonatoacetate [extracellular space] <=> sulfonatoacetate [periplasm]. sulfoaceate transport via diffusion (extracellular to periplasm), encoded by HGMBMBNG_02370 or HGMBMBNG_01542 or HGMBMBNG_03508 or HGMBMBNG_02847.
- D-serine [extracellular space] <=> D-serine [periplasm]. D-serine transport via diffusion (extracellular to periplasm), encoded by HGMBMBNG_03508 or HGMBMBNG_02847 or HGMBMBNG_02370 or HGMBMBNG_01542.
- L-serine [extracellular space] <=> L-serine [periplasm]. L-serine transport via diffusion (extracellular to periplasm), encoded by HGMBMBNG_03508 or HGMBMBNG_02847 or HGMBMBNG_02370 or HGMBMBNG_01542.
- nitric oxide [extracellular space] <=> nitric oxide [periplasm]. nitric oxide transport via diffusion (extracellular to periplasm), encoded by HGMBMBNG_03508 or HGMBMBNG_02847 or HGMBMBNG_02370 or HGMBMBNG_01542.
- dinitrogen oxide [extracellular space] <=> dinitrogen oxide [periplasm]. nitrious oxide transport via diffusion (extracellular to periplasm), encoded by HGMBMBNG_03508 or HGMBMBNG_02847 or HGMBMBNG_02370 or HGMBMBNG_01542.
- 2-phenylethanaminium [extracellular space] <=> 2-phenylethanaminium [periplasm]. phenethylamine transport via diffusion (extracellular to periplasm), encoded by HGMBMBNG_03508 or HGMBMBNG_02847 or HGMBMBNG_02370 or HGMBMBNG_01542.
- phenylacetaldehyde [extracellular space] <=> phenylacetaldehyde [periplasm]. phenethylacetaldehyde transport via diffusion (extracellular to periplasm), encoded by HGMBMBNG_03508 or HGMBMBNG_02847 or HGMBMBNG_02370 or HGMBMBNG_01542.
- N-acetyl-alpha-D-galactosamine 1-phosphate(2-) [extracellular space] <=> N-acetyl-alpha-D-galactosamine 1-phosphate(2-) [periplasm]. N-acetyl-D-galactosamine 1-phosphate transport via diffusion (extracellular to periplasm), encoded by HGMBMBNG_03508 or HGMBMBNG_02847 or HGMBMBNG_02370 or HGMBMBNG_01542.
- N-acetyl-alpha-D-galactosamine [extracellular space] <=> N-acetyl-alpha-D-galactosamine [periplasm]. N-acetyl-D-galactosamine transport via diffusion (extracellular to periplasm), encoded by HGMBMBNG_03508 or HGMBMBNG_02847 or HGMBMBNG_02370 or HGMBMBNG_01542.
- 1-phosphonato-alpha-D-glucuronate(3-) [extracellular space] <=> 1-phosphonato-alpha-D-glucuronate(3-) [periplasm]. D-glucuronate 1-phosphate transport via diffusion (extracellular to periplasm), encoded by HGMBMBNG_03508 or HGMBMBNG_02847 or HGMBMBNG_02370 or HGMBMBNG_01542.
- UDP-alpha-D-glucuronate(3-) [extracellular space] <=> UDP-alpha-D-glucuronate(3-) [periplasm]. UDP-D-glucuronate transport via diffusion (extracellular to periplasm), encoded by HGMBMBNG_03508 or HGMBMBNG_02847 or HGMBMBNG_02370 or HGMBMBNG_01542.
- isethionate [extracellular space] <=> isethionate [periplasm]. isethionate transport via diffusion (extracellular to periplasm), encoded by HGMBMBNG_03508 or HGMBMBNG_02847 or HGMBMBNG_02370 or HGMBMBNG_01542.
- UDP-alpha-D-glucose(2-) [extracellular space] <=> UDP-alpha-D-glucose(2-) [periplasm]. UDPglucose transport via diffusion (extracellular to periplasm), encoded by HGMBMBNG_03508 or HGMBMBNG_02847 or HGMBMBNG_02370 or HGMBMBNG_01542.
- UDP-alpha-D-galactose(2-) [extracellular space] <=> UDP-alpha-D-galactose(2-) [periplasm]. UDPgalactose transport via diffusion (extracellular to periplasm), encoded by HGMBMBNG_02847 or HGMBMBNG_02370 or HGMBMBNG_01542 or HGMBMBNG_03508.
- N-acetyl-alpha-D-glucosamine 1-phosphate(2-) [extracellular space] <=> N-acetyl-alpha-D-glucosamine 1-phosphate(2-) [periplasm]. N-acetyl-D-glucosamine 1-phosphate transport via diffusion (extracellular to periplasm), encoded by HGMBMBNG_03508 or HGMBMBNG_02847 or HGMBMBNG_02370 or HGMBMBNG_01542.
- UDP-N-acetyl-alpha-D-glucosamine(2-) [extracellular space] <=> UDP-N-acetyl-alpha-D-glucosamine(2-) [periplasm]. UDP-N-acetyl-D-glucosamine transport via diffusion (extracellular to periplasm), encoded by HGMBMBNG_03508 or HGMBMBNG_02847 or HGMBMBNG_02370 or HGMBMBNG_01542.
- UDP-N-acetyl-alpha-D-galactosamine(2-) [extracellular space] <=> UDP-N-acetyl-alpha-D-galactosamine(2-) [periplasm]. UDP-N-acetyl-D-galactosamine transport via diffusion (extracellular to periplasm), encoded by HGMBMBNG_03508 or HGMBMBNG_02847 or HGMBMBNG_02370 or HGMBMBNG_01542.
- hydrogen cyanide [extracellular space] <=> hydrogen cyanide [periplasm]. Cyanide transport via diffusion (extracellular to periplasm), encoded by HGMBMBNG_03508 or HGMBMBNG_02847 or HGMBMBNG_02370 or HGMBMBNG_01542.
- sulfite [extracellular space] <=> sulfite [periplasm]. sulfite transport via diffusion (extracellular to periplasm), encoded by HGMBMBNG_03508 or HGMBMBNG_02847 or HGMBMBNG_02370 or HGMBMBNG_01542.
- thiocyanate [extracellular space] <=> thiocyanate [periplasm]. Thiocyanate transport via diffusion (extracellular to periplasm), encoded by HGMBMBNG_03508 or HGMBMBNG_02847 or HGMBMBNG_02370 or HGMBMBNG_01542.
- L-methionine (S)-S-oxide [extracellular space] <=> L-methionine (S)-S-oxide [periplasm]. L-methionine S-oxide diffusion (extracellular), encoded by HGMBMBNG_03508 or HGMBMBNG_02847 or HGMBMBNG_02370 or HGMBMBNG_01542.
- L-methionine (R)-S-oxide [extracellular space] <=> L-methionine (R)-S-oxide [periplasm]. L-methionine R-oxide diffusion (extracellular), encoded by HGMBMBNG_03508 or HGMBMBNG_02847 or HGMBMBNG_02370 or HGMBMBNG_01542.
- 3'-UMP(2-) [extracellular space] <=> 3'-UMP(2-) [periplasm]. 3UMP transport via diffusion (extracellular to periplasm), encoded by HGMBMBNG_03508 or HGMBMBNG_02847 or HGMBMBNG_02370 or HGMBMBNG_01542.
- methanesulfonate [extracellular space] <=> methanesulfonate [periplasm]. methanesulfonate transport via diffusion (extracellular to periplasm), encoded by HGMBMBNG_03508 or HGMBMBNG_02847 or HGMBMBNG_02370 or HGMBMBNG_01542.
- guanosine 3'-monophosphate(2-) [extracellular space] <=> guanosine 3'-monophosphate(2-) [periplasm]. 3GMP transport via diffusion (extracellular to periplasm), encoded by HGMBMBNG_03508 or HGMBMBNG_02847 or HGMBMBNG_02370 or HGMBMBNG_01542.
- sulfate [extracellular space] <=> sulfate [periplasm]. sulfate transport via diffusion (extracellular to periplasm), encoded by HGMBMBNG_03508 or HGMBMBNG_02847 or HGMBMBNG_02370 or HGMBMBNG_01542.
- dopaminium(1+) [extracellular space] <=> dopaminium(1+) [periplasm]. dopamine transport via diffusion (extracellular to periplasm), encoded by HGMBMBNG_03508 or HGMBMBNG_02847 or HGMBMBNG_02370 or HGMBMBNG_01542.
- (4-hydroxyphenyl)acetaldehyde [extracellular space] <=> (4-hydroxyphenyl)acetaldehyde [periplasm]. 4-hydroxyphenylacetaldehyde transport via diffusion (extracellular to periplasm), encoded by HGMBMBNG_03508 or HGMBMBNG_02847 or HGMBMBNG_02370 or HGMBMBNG_01542.
- spermidine(3+) [extracellular space] <=> spermidine(3+) [periplasm]. spermidine transport via diffusion (extracellular to periplasm), encoded by HGMBMBNG_01542 or HGMBMBNG_03508 or HGMBMBNG_02847 or HGMBMBNG_02370.
- ethanolaminium(1+) [extracellular space] <=> ethanolaminium(1+) [periplasm]. ethanolamine transport via diffusion (extracellular), encoded by HGMBMBNG_03508 or HGMBMBNG_02847 or HGMBMBNG_02370 or HGMBMBNG_01542.
- sn-glycero-3-phosphoserine(1-) [extracellular space] <=> sn-glycero-3-phosphoserine(1-) [periplasm]. glycerophosphserine transport via diffusion (extracellular to periplasm), encoded by HGMBMBNG_03508 or HGMBMBNG_02847 or HGMBMBNG_02370 or HGMBMBNG_01542.
- succinate(2-) [extracellular space] <=> succinate(2-) [periplasm]. succinate transport via diffusion (extracellular to periplasm), encoded by HGMBMBNG_03508 or HGMBMBNG_02847 or HGMBMBNG_02370 or HGMBMBNG_01542.
- sucrose [extracellular space] <=> sucrose [periplasm]. sucrose transport transport via diffusion (extracellular to periplasm), encoded by HGMBMBNG_03508 or HGMBMBNG_02847 or HGMBMBNG_02370 or HGMBMBNG_01542.
- glycerol 2-phosphate(2-) [extracellular space] <=> glycerol 2-phosphate(2-) [periplasm]. Glycerol-2-phosphate transport via diffusion (extracellular to periplasm), encoded by HGMBMBNG_03508 or HGMBMBNG_02847 or HGMBMBNG_02370 or HGMBMBNG_01542.
- O-phosphonato-L-serine(2-) [extracellular space] <=> O-phosphonato-L-serine(2-) [periplasm]. phospho-L-serine transport via diffusion (extracellular to periplasm), encoded by HGMBMBNG_03508 or HGMBMBNG_02847 or HGMBMBNG_02370 or HGMBMBNG_01542.
- L-tartrate(2-) [extracellular space] <=> L-tartrate(2-) [periplasm]. Tartrate transport via diffusion (extracellular to periplasm), encoded by HGMBMBNG_03508 or HGMBMBNG_02847 or HGMBMBNG_02370 or HGMBMBNG_01542.
- D-ribofuranose 5-phosphate(2-) [extracellular space] <=> D-ribofuranose 5-phosphate(2-) [periplasm]. Ribose 5-phosphate transport via diffusion (extracellular to periplasm), encoded by HGMBMBNG_03508 or HGMBMBNG_02847 or HGMBMBNG_02370 or HGMBMBNG_01542.
- O-phosphonato-L-threonine(2-) [extracellular space] <=> O-phosphonato-L-threonine(2-) [periplasm]. phospho-L-threonine transport via diffusion (extracellular to periplasm), encoded by HGMBMBNG_03508 or HGMBMBNG_02847 or HGMBMBNG_02370 or HGMBMBNG_01542.
- O(4)-phosphonatotyrosine(2-) [extracellular space] <=> O(4)-phosphonatotyrosine(2-) [periplasm]. phopho-L-tyrosine transport via diffusion (extracellular to periplasm), encoded by HGMBMBNG_03508 or HGMBMBNG_02847 or HGMBMBNG_02370 or HGMBMBNG_01542.
- taurine [extracellular space] <=> taurine [periplasm]. taurine transport via diffusion (extracellular to periplasm), encoded by HGMBMBNG_03508 or HGMBMBNG_02847 or HGMBMBNG_02370 or HGMBMBNG_01542.
- L-threonine zwitterion [extracellular space] <=> L-threonine zwitterion [periplasm]. L-threonine transport via diffusion (extracellular to periplasm), encoded by HGMBMBNG_03508 or HGMBMBNG_02847 or HGMBMBNG_02370 or HGMBMBNG_01542.
- thymidine [extracellular space] <=> thymidine [periplasm]. thymidine transport via diffusion (extracellular to periplasm), encoded by HGMBMBNG_03508 or HGMBMBNG_02847 or HGMBMBNG_02370 or HGMBMBNG_01542.
- citrate(3-) [extracellular space] <=> citrate(3-) [periplasm]. citrate transport via diffusion (extracellular to periplasm), encoded by HGMBMBNG_03508 or HGMBMBNG_02847 or HGMBMBNG_02370 or HGMBMBNG_01542.